One subsystem of EMBL GEMs Kallipyga massiliensis ph2, a genome-scale metabolic model of Kallipyga massiliensis ph2: 8 reactions and 4 genes.
The model file names no subsystems; reactions are grouped by the subsystem or pathway that their identifiers have in BiGG, VMH, KEGG or MetaCyc, so a group may be only a fragment of its pathway.

1. Aspartate-semialdehyde dehydrogenase, EC 1.2.1.11
   L-Aspartate 4-semialdehyde + NADP+ + Phosphate <=> 4-Phospho-L-aspartate + H+ + NADPH  (cytosol)

2. Aspartate kinase, EC 2.7.2.4
   L-Aspartate + ATP <=> 4-Phospho-L-aspartate + ADP  (cytosol)

3. Dihydrodipicolinate synthase
   L-Aspartate 4-semialdehyde + Pyruvate => 2,3-Dihydrodipicolinate + H+ + 2 H2O  (cytosol)
   Genes: WP_019133413.1 or WP_081585070.1

4. Lysine decarboxylase, EC 4.1.1.18
   H+ + L-Lysine => 1,5-Diaminopentane + CO2  (cytosol)
   Genes: WP_081585171.1

5. Succinyl-diaminopimelate desuccinylase, EC 3.5.1.18
   H2O + N-Succinyl-LL-2,6-diaminoheptanedioate => LL-2,6-Diaminoheptanedioate + Succinate  (cytosol)
   Genes: WP_019134171.1

6. Diaminopimelate epimerase, EC 5.1.1.7
   LL-2,6-Diaminoheptanedioate <=> Meso-2,6-Diaminoheptanedioate  (cytosol)

7. Succinyldiaminopimelate transaminase, EC 2.6.1.17
   2-Oxoglutarate + N-Succinyl-LL-2,6-diaminoheptanedioate <=> L-Glutamate + N-Succinyl-2-L-amino-6-oxoheptanedioate  (cytosol)

8. Tetrahydrodipicolinate succinylase, EC 2.3.1.117
   H2O + Succinyl-CoA + 2,3,4,5-Tetrahydrodipicolinate => CoA + N-Succinyl-2-L-amino-6-oxoheptanedioate  (cytosol)

Subsystem: Threonine and Lysine Metabolism